Pathway: Phosphotransferase system (PTS) - Sphingobium sp. SYK-6
KEGG pathway ssy02060
Organism: Sphingobium sp. SYK-6 (Prokaryotes > Bacteria > Alphaproteobacteria > Sphingobium)
The steps and any description are KEGG's general ones. This genome's genes are matched to them by orthology.
Class: Environmental Information Processing > Membrane transport

Interactions and regulation (reference wiring, genes placed by orthology)
  ptsH activates SLG_14750 [manXa] by phosphorylation.
  SLG_14750 [manXa] is linked to D-Mannose 6-phosphate (relation type not given).
  D-Mannose is linked to SLG_14750 [manXa] (relation type not given).
  Nitrogen is linked to ptsN (relation type not given).

Genes
  ptsH (SLG_14740): phosphocarrier protein HPr [K02784]
  SLG_14750: PTS system IIA component [K02793; EC 2.7.1.191]
  ptsN (SLG_00070): nitrogen PTS system EIIA component [K02806; EC 2.7.1.-]
  ptsP (SLG_23580): phosphoenolpyruvate-protein phosphotransferase PtsP [K08484; EC 2.7.3.9]
